JX_bin_26_pep (JianfengLiu1/Biohydrogen_GEMs_iMeta): Tyrosine, Tryptophan, and Phenylalanine Metabolism
Organism: an organism or community that the file does not name
12 reactions.
The model file names no subsystems; reactions are grouped by the subsystem or pathway that their identifiers have in BiGG, VMH, KEGG or MetaCyc, so a group may be only a fragment of its pathway.

reaction | equation | compartment | EC | gene rule | PMID
Anthranilate phosphoribosyltransferase | Anthranilate + 5-Phospho-alpha-D-ribose 1-diphosphate → N-(5-Phospho-D-ribosyl)anthranilate + Diphosphate | cytosol | 2.4.2.18 | - | -
Phosphoribosylanthranilate isomerase (irreversible) | N-(5-Phospho-D-ribosyl)anthranilate → 1-(2-Carboxyphenylamino)-1-deoxy-D-ribulose 5-phosphate | cytosol | 5.3.1.24 | - | -
Indole-3-glycerol-phosphate synthase | 1-(2-Carboxyphenylamino)-1-deoxy-D-ribulose 5-phosphate + H+ → C'-(3-Indolyl)-glycerol 3-phosphate + CO2 + H2O | cytosol | 4.1.1.48 | - | -
Tryptophan synthase (indoleglycerol phosphate) | C'-(3-Indolyl)-glycerol 3-phosphate + L-Serine → Glyceraldehyde 3-phosphate + H2O + L-Tryptophan | cytosol | 4.2.1.20 | - | -
Phenylalanine transaminase | 2-Oxoglutarate + L-Phenylalanine ⇌ Phenylpyruvate + L-Glutamate | cytosol | 2.6.1.1, 2.6.1.5, 2.6.1.57 | - | -
Tyrosine transaminase | 2-Oxoglutarate + L-Tyrosine ⇌ 3-(4-Hydroxyphenyl)pyruvate + L-Glutamate | cytosol | 2.6.1.1, 2.6.1.5, 2.6.1.57 | - | -
3-dehydroquinate dehydratase, irreversible | 3-Dehydroquinate → 3-Dehydroshikimate + H2O | cytosol | 4.2.1.10 | - | -
Shikimate kinase | ATP + Shikimate → Shikimate 5-phosphate + ADP + H+ | cytosol | 2.7.1.71 | - | -
Chorismate synthase | 5-O-(1-Carboxyvinyl)-3-phosphoshikimate → Chorismate + Phosphate | cytosol | 4.2.3.5 | - | -
Chorismate mutase | Chorismate → Prephenate | cytosol | 5.4.99.5 | - | -
Prephenate dehydratase | H+ + Prephenate → CO2 + H2O + Phenylpyruvate | cytosol | 4.2.1.51, 4.2.1.91 | - | -
Prephenate dehydrogenase | NAD+ + Prephenate → 3-(4-Hydroxyphenyl)pyruvate + CO2 + NADH | cytosol | 1.3.1.12 | - | -